Sulfur cycle - Tsukamurella pulmonis
KEGG pathway tpul01320
Organism: Tsukamurella pulmonis (Prokaryotes > Bacteria > Actinomycetota > Tsukamurella)
Projected from a reference pathway through KEGG orthologs, so not all of it need apply to this organism.
Class: Pathway map

[Assimilatory sulfate reduction, sulfate => H2S (module M00176, complete in this genome)]
(1) Sulfate => Adenylyl sulfate. ATP + Sulfate <=> Diphosphate + Adenylyl sulfate (R00529, EC 2.7.7.4). Catalysed by bifunctional enzyme CysN/CysC: TPB0596_39100; sulfate adenylyltransferase subunit 1: TPB0596_17000; sulfate adenylyltransferase subunit 2: TPB0596_17010, TPB0596_39110.
(2) Adenylyl sulfate => 3'-Phosphoadenylyl sulfate. ATP + Adenylyl sulfate <=> ADP + 3'-Phosphoadenylyl sulfate (R00509, EC 2.7.1.25). Catalysed by bifunctional enzyme CysN/CysC: TPB0596_39100.
(3) 3'-Phosphoadenylyl sulfate => Sulfite. Thioredoxin + 3'-Phosphoadenylyl sulfate <=> Thioredoxin disulfide + Sulfite + Adenosine 3',5'-bisphosphate (R02021, EC 1.8.4.8). Catalysed by phosphoadenosine phosphosulfate reductase: cysH (TPB0596_17020).
(4) Sulfite => Hydrogen sulfide. Hydrogen sulfide + 3 NADP+ + 3 H2O <=> Sulfite + 3 NADPH + 3 H+ (R00858, EC 1.8.1.2). Catalysed by sulfite reductase (NADPH) flavoprotein alpha-component: TPB0596_31610, cysJ (TPB0596_32220). Alternatively: Hydrogen sulfide + 6 Oxidized ferredoxin + 3 H2O <=> Sulfite + 6 Reduced ferredoxin + 6 H+ (R00859, EC 1.8.7.1). Catalysed by sulfite reductase (ferredoxin): TPB0596_17030.

[Further reactions]
  Hydrogen sulfide => L-Cysteine. O-Acetyl-L-serine + Hydrogen sulfide <=> L-Cysteine + Acetate (R00897, EC 2.5.1.47). Catalysed by cysteine synthase: TPB0596_07020.

[Modules complete in this genome]
  Assimilatory sulfate reduction, sulfate => H2S (M00176)
